129 (SBRG/bigg_models): genome-scale metabolic model of an organism or community that the file does not name
File 129.xml in the GitHub repository SBRG/bigg_models.

The model has 2752 reactions, 2341 metabolites and 1362 genes. Metabolites by compartment: cytosol 1093, extracellular 769, periplasm 479.

Subsystems (reactions, genes):
- Exchange and demand reactions: 343, 0
- Transport, Inner Membrane: 333, 245
- Transport, Outer Membrane Porin: 270, 7
- Glycerophospholipid Metabolism: 246, 24
- Cofactor and Prosthetic Group Biosynthesis: 228, 180
- Alternate Carbon Metabolism: 197, 179
- Nucleotide Salvage Pathway: 141, 78
- Cell Envelope Biosynthesis: 134, 53
- Inorganic Ion Transport and Metabolism: 118, 81
- Lipopolysaccharide Biosynthesis / Recycling: 71, 56
- Exchange: 53, 5
- Membrane Lipid Metabolism: 52, 15
- Oxidative Phosphorylation: 49, 91
- Transport, Outer Membrane: 46, 23
- Arginine and Proline Metabolism: 41, 42
- Murein Recycling: 38, 29
- Unassigned: 28, 34
- Purine and Pyrimidine Biosynthesis: 26, 22
- Tyrosine, Tryptophan, and Phenylalanine Metabolism: 23, 24
- tRNA Charging: 22, 24
- Glycolysis/Gluconeogenesis: 22, 33
- Threonine and Lysine Metabolism: 19, 19
- Transport Outer Membrane Porin: 18, 4
- Valine, Leucine, and Isoleucine Metabolism: 16, 15
- Methionine Metabolism: 16, 15
- Transport: 16, 15
- Murein Biosynthesis: 15, 10
- Citric Acid Cycle: 14, 21
- Cysteine Metabolism: 14, 25
- Glycine and Serine Metabolism: 14, 14
- Nitrogen Metabolism: 13, 16
- Pentose Phosphate Pathway: 12, 14
- Aromatic Acid Breakdown: 12, 12
- Pyruvate Metabolism: 11, 39
- Alanine and Aspartate Metabolism: 10, 13
- Histidine Metabolism: 10, 9
- Methylglyoxal Metabolism: 9, 8
- Folate Metabolism: 9, 10
- Anaplerotic Reactions: 8, 10
- Glutamate Metabolism: 6, 11
- Reactions with no subsystem: 5, 2
- Transport Inner Membrane: 5, 2
- Glyoxylate Metabolism: 4, 4
- Lysine Metabolism: 3, 3
- Alternate Carbon source: 2, 1
- penicillin breakdown: 2, 4
- Lipopolysaccharide Biosynthesis Recycling: 2, 6
- Transport Outer Membrane: 1, 5
- Histidine metabolism: 1, 0
- Translation: 1, 1
- Phenylalanine Metabolism: 1, 5
- Tryptophan metabolism: 1, 1
- purine metabolism: 1, 1
- Inner Membrane: 1, 1

Biomass reaction Ec_biomass_iJO1366_WT_53p95M: 0.001787 Nicotinamide adenine dinucleotide [cytosol] + 0.00118 cardiolipin (tetraoctadec-11-enoyl, n-C18:1) [periplasm] + 0.000605 two disacharide linked murein units, tripeptide crosslinked tetrapeptide (A2pm->D-ala) (middle of chain) [periplasm] + 0.000223 Thiamine diphosphate [cytosol] + 0.001961 Phosphatidylglycerol (dioctadec-11-enoyl, n-C18:1) [periplasm] + 0.088988 L-Cysteine [cytosol] + 0.024732 phosphatidylethanolamine (dihexadec-9enoyl, n-C16:1) [periplasm] + 48.7529 H2O [cytosol] + 0.000658 Mn2+ [cytosol] + 0.012366 phosphatidylethanolamine (dihexadecanoyl, n-C16:0) [cytosol] + 0.000223 Pyridoxal 5'-phosphate [cytosol] + 0.000223 5,10-Methylenetetrahydrofolate [cytosol] + 0.004957 phosphatidylethanolamine (dioctadec-11-enoyl, n-C18:1) [cytosol] + 0.140101 UTP [cytosol] + 0.234232 L-Aspartate [cytosol] + 0.000223 Menaquinol 8 [cytosol] + 0.000223 chorismate [cytosol] + 0.004126 Sulfate [cytosol] + 0.03327 Putrescine [cytosol] + 0.000223 S-Adenosyl-L-methionine [cytosol] + 0.000223 Heme O [cytosol] + 0.006388 Fe2+ [cytosol] + 0.000223 10-Formyltetrahydrofolate [cytosol] + 0.000335 Nicotinamide adenine dinucleotide phosphate - reduced [cytosol] + 0.000248 [4Fe-4S] iron-sulfur cluster [cytosol] + 0.000223 Siroheme [cytosol] + 0.000223 Ubiquinol-8 [cytosol] + 0.008253 magnesium [cytosol] + 0.180021 L-Phenylalanine [cytosol] + 9.8e-05 Succinyl-CoA [cytosol] + 0.129799 CTP [cytosol] + 0.001345 two linked disacharide tripeptide murein units (uncrosslinked, middle of chain) [periplasm] + 3e-06 lipoate (protein bound) [cytosol] + 0.282306 L-Isoleucine [cytosol] + 0.255712 L-Glutamate [cytosol] + 0.000279 Acetyl-CoA [cytosol] + 0.000223 Enterochelin [cytosol] + 0.002288 Phosphatidylglycerol (dioctadec-11-enoyl, n-C18:1) [cytosol] + 3.1e-05 Malonyl-CoA [cytosol] + 2.4e-05 Co2+ [cytosol] + 0.209121 GTP [cytosol] + 0.004439 Phosphatidylglycerol (dihexadec-9-enoyl, n-C16:1) [cytosol] + 0.055234 L-Tryptophan [cytosol] + 0.000112 Nicotinamide adenine dinucleotide phosphate [cytosol] + 0.18569 potassium [cytosol] + 0.007428 Fe3+ [cytosol] + 7e-06 molybdopterin guanine dinucleotide [cytosol] + 0.000223 Flavin adenine dinucleotide oxidized [cytosol] + 0.000223 Reduced glutathione [cytosol] + 0.025612 dCTP [cytosol] + 0.595297 Glycine [cytosol] + 0.004892 Phosphatidylglycerol (dihexadecanoyl, n-C16:0) [periplasm] + 0.209684 L-Serine [cytosol] + 0.000223 5,6,7,8-Tetrahydrofolate [cytosol] + 0.000674 Cu2+ [cytosol] + 0.411184 L-Valine [cytosol] + 0.025612 dGTP [cytosol] + 7e-06 molybdopterin cytosine dinucleotide [cytosol] + 0.004952 Calcium [cytosol] + 0.255712 L-Glutamine [cytosol] + 0.000223 5-Methyltetrahydrofolate [cytosol] + 0.214798 L-Proline [cytosol] + 0.246506 L-Threonine [cytosol] + 0.000223 2-Demethylmenaquinol 8 [cytosol] + 0.005381 two linked disacharide tetrapeptide murein units (uncrosslinked, middle of chain) [periplasm] + 0.00229 cardiolipin (tetrahexadec-9-enoyl, n-C16:1) [periplasm] + 0.004952 Chloride [cytosol] + 2.5e-05 [2Fe-2S] iron-sulfur cluster [cytosol] + 0.333448 L-Lysine [cytosol] + 0.000116 bis-molybdopterin guanine dinucleotide [cytosol] + 0.031798 phosphatidylethanolamine (dihexadecanoyl, n-C16:0) [periplasm] + 0.003805 Phosphatidylglycerol (dihexadec-9-enoyl, n-C16:1) [periplasm] + 0.437778 L-Leucine [cytosol] + 0.28742 L-Arginine [cytosol] + 0.000223 Protoheme [cytosol] + 0.012379 Ammonium [cytosol] + 0.002944 cardiolipin (tetrahexadecanoyl, n-C16:0) [periplasm] + 0.234232 L-Asparagine [cytosol] + 0.006744 Spermidine [cytosol] + 7e-06 Molybdate [cytosol] + 0.000673 three disacharide linked murein units (tetrapeptide crosslinked tetrapeptide (A2pm->D-ala) & tetrapeptide corsslinked tetrapeptide (A2pm->D-ala)) (middle of chain) [periplasm] + 0.000223 Adenosylcobalamin [cytosol] + 5.5e-05 Undecaprenyl diphosphate [cytosol] + 0.008151 core oligosaccharide lipid A [extracellular] + 0.133993 L-Tyrosine [cytosol] + 0.024805 dTTP [cytosol] + 0.000307 nickel [cytosol] + 54.12 ATP [cytosol] + 0.000324 Zinc [cytosol] + 0.012747 phosphatidylethanolamine (dioctadec-11-enoyl, n-C18:1) [periplasm] + 0.000168 Coenzyme A [cytosol] + 0.149336 L-Methionine [cytosol] + 0.154187 Glycogen [cytosol] + 0.005448 two disacharide linked murein units, tetrapeptide corsslinked tetrapeptide (A2pm->D-ala) (middle of chain) [periplasm] + 0.092056 L-Histidine [cytosol] + 0.009618 phosphatidylethanolamine (dihexadec-9enoyl, n-C16:1) [cytosol] + 0.499149 L-Alanine [cytosol] + 0.005707 Phosphatidylglycerol (dihexadecanoyl, n-C16:0) [cytosol] + 2e-06 Biotin [cytosol] + 4.5e-05 Nicotinamide adenine dinucleotide - reduced [cytosol] + 0.000223 Riboflavin [cytosol] + 0.024805 dATP [cytosol] => 53.9459 Phosphate [cytosol] + 53.95 H+ [cytosol] + 0.749831 Diphosphate [cytosol] + 53.95 ADP [cytosol]

Biomass reaction Ec_biomass_iJO1366_core_53p95M: 0.001831 Nicotinamide adenine dinucleotide [cytosol] + 0.000223 Thiamine diphosphate [cytosol] + 0.09158 L-Cysteine [cytosol] + 0.02106 phosphatidylethanolamine (dihexadec-9enoyl, n-C16:1) [periplasm] + 48.6015 H2O [cytosol] + 0.000691 Mn2+ [cytosol] + 0.017868 phosphatidylethanolamine (dihexadecanoyl, n-C16:0) [cytosol] + 0.000223 Pyridoxal 5'-phosphate [cytosol] + 0.000223 5,10-Methylenetetrahydrofolate [cytosol] + 0.144104 UTP [cytosol] + 0.241055 L-Aspartate [cytosol] + 0.004338 Sulfate [cytosol] + 0.153686 L-Methionine [cytosol] + 0.000223 S-Adenosyl-L-methionine [cytosol] + 0.006715 Fe2+ [cytosol] + 0.000223 10-Formyltetrahydrofolate [cytosol] + 0.00026 [4Fe-4S] iron-sulfur cluster [cytosol] + 0.000223 Siroheme [cytosol] + 0.008675 magnesium [cytosol] + 0.185265 L-Phenylalanine [cytosol] + 0.133508 CTP [cytosol] + 0.343161 L-Lysine [cytosol] + 0.290529 L-Isoleucine [cytosol] + 0.26316 L-Glutamate [cytosol] + 2.5e-05 Co2+ [cytosol] + 0.215096 GTP [cytosol] + 0.056843 L-Tryptophan [cytosol] + 0.000447 Nicotinamide adenine dinucleotide phosphate [cytosol] + 0.094738 L-Histidine [cytosol] + 0.195193 potassium [cytosol] + 0.007808 Fe3+ [cytosol] + 0.000223 Flavin adenine dinucleotide oxidized [cytosol] + 0.612638 Glycine [cytosol] + 0.027017 dCTP [cytosol] + 0.215792 L-Serine [cytosol] + 0.000223 5,6,7,8-Tetrahydrofolate [cytosol] + 0.000709 Cu2+ [cytosol] + 0.423162 L-Valine [cytosol] + 0.027017 dGTP [cytosol] + 0.005205 Calcium [cytosol] + 0.26316 L-Glutamine [cytosol] + 0.221055 L-Proline [cytosol] + 0.253687 L-Threonine [cytosol] + 0.005205 Chloride [cytosol] + 0.513689 L-Alanine [cytosol] + 2.6e-05 [2Fe-2S] iron-sulfur cluster [cytosol] + 0.000122 bis-molybdopterin guanine dinucleotide [cytosol] + 0.045946 phosphatidylethanolamine (dihexadecanoyl, n-C16:0) [periplasm] + 0.450531 L-Leucine [cytosol] + 0.295792 L-Arginine [cytosol] + 0.013894 two disacharide linked murein units, pentapeptide crosslinked tetrapeptide (A2pm->D-ala) (middle of chain) [periplasm] + 0.013013 Ammonium [cytosol] + 0.241055 L-Asparagine [cytosol] + 7e-06 Molybdate [cytosol] + 0.019456 KDO(2)-lipid IV(A) [extracellular] + 5.5e-05 Undecaprenyl diphosphate [cytosol] + 0.000223 Protoheme [cytosol] + 0.137896 L-Tyrosine [cytosol] + 0.026166 dTTP [cytosol] + 0.000323 nickel [cytosol] + 54.1248 ATP [cytosol] + 0.000576 Coenzyme A [cytosol] + 0.000341 Zinc [cytosol] + 0.054154 phosphatidylethanolamine (dihexadec-9enoyl, n-C16:1) [cytosol] + 0.000223 2-Octaprenyl-6-hydroxyphenol [cytosol] + 2e-06 Biotin [cytosol] + 0.000223 Riboflavin [cytosol] + 0.026166 dATP [cytosol] => 53.9457 Phosphate [cytosol] + 53.95 H+ [cytosol] + 0.773903 Diphosphate [cytosol] + 53.95 ADP [cytosol]